One subsystem of Gut microbiome atlas model msp_1787, a genome-scale metabolic model of Prevotella salivae (metagenomic species pangenome msp_1787): 13 reactions.
The model file names no subsystems; reactions are grouped by the subsystem or pathway that their identifiers have in BiGG, VMH, KEGG or MetaCyc, so a group may be only a fragment of its pathway.

- H2O + 2 NAD + UDP-glucose -> 2 NADH + 3 H+ + UDPglucuronate in the cytosol. UDPglucose:NAD+ oxidoreductase (EC 1.1.1.22), no gene assigned.
- Glucuronate <-> D-Fructuronate in the cytosol. D-Glucuronate ketol-isomerase (EC 5.3.1.12), no gene assigned.
- NAD + D-Mannonate <-> NADH + H+ + D-Fructuronate in the cytosol. D-Mannonate:NAD+ 5-oxidoreductase (EC 1.1.1.57), no gene assigned.
- ATP + D-Ribulose -> ADP + D-Ribulose5-phosphate in the cytosol. ATP:D-ribulose 5-phosphotransferase (EC 2.7.1.16, 2.7.1.47), no gene assigned.
- D-Altronate -> H2O + 2-keto-3-deoxygluconate in the cytosol. D-Altronate hydro-lyase (EC 4.2.1.7), no gene assigned.
- ATP + D-Lyxulose -> ADP + D-Xylulose5-phosphate in the cytosol. ATP:D-xylulose 5-phosphotransferase (EC 2.7.1.17), no gene assigned.
- L-ribulose-5-phosphate <-> D-Xylulose5-phosphate in the cytosol. L-ribulose-5-phosphate 4-epimerase (EC 5.1.3.4), no gene assigned.
- L-Arabinose <-> L-Ribulose in the cytosol. L-Arabinose ketol-isomerase (EC 5.3.1.4), no gene assigned.
- ATP + L-Ribulose -> ADP + L-ribulose-5-phosphate in the cytosol. ATP:L-ribulose 5-phosphotransferase (EC 2.7.1.16), no gene assigned.
- NAD + D-Altronate <-> NADH + H+ + D-Tagaturonate in the cytosol. D-Altronate:NAD+ 3-oxidoreductase (EC 1.1.1.58), no gene assigned.
- D-Galacturonate <-> D-Tagaturonate in the cytosol. D-Galacturonate ketol-isomerase (EC 5.3.1.12), no gene assigned.
- D-Mannonate -> H2O + 2-keto-3-deoxygluconate in the cytosol. D-mannonate hydro-lyase (EC 4.2.1.8), no gene assigned.
- H2O + Digalacturonate -> 2 D-Galacturonate in the cytosol. rxn05122 (EC 3.2.1.67), no gene assigned.

Subsystem: Pentose and glucuronate interconversions